Path2Models BMID000000140913: Novobiocin biosynthesis
Organism: Francisella tularensis subsp. tularensis TIGB03
1 reaction and 2 genes.
The model assigns no subsystems; reactions are grouped by the KEGG pathway of their KEGG reaction, so a group may be only a fragment of its pathway. Arrows are two-way because the pipeline did not curate directions.

- 2-oxoglutarate + L-tyrosine zwitterion <=> 3-(4-hydroxyphenyl)pyruvate + L-glutamate in the intracellular. L-tyrosine:2-oxoglutarate aminotransferase (EC 2.6.1.1, 2.6.1.5, 2.6.1.57, 2.6.1.9), encoded by FTU_0923 or FTU_1198.

Genes: FTU_0923, FTU_1198